Lipopolysaccharide biosynthesis - Escherichia coli UM146
KEGG pathway elu00540
Organism: Escherichia coli UM146 (Prokaryotes > Bacteria > Enterobacteria > Escherichia)
Genes are placed on KEGG's reference pathway by orthology. The organism may not use every step.
Class: Metabolism > Glycan biosynthesis and metabolism

Lipopolysaccharide (LPS) is the major component of the outer membrane of Gram-negative bacteria consisting of three domains: a hydrophobic anchor called lipid A, a non-repeating core oligosaccharide (OS) and a repetitive glycan polymer called O-antigen or O-polysaccharide (O-PS). The enzymes for the biosynthesis of lipid A are well conserved among Gram-negative bacterial species. The core OS connecting lipid A with O-antigen is divided into inner and outer parts. Five core types, K-12 and R1-R4, are identified in Escherichia coli, with the common inner part composed of Kdo (ketodeoxyoctulosonic acid) and Hep (heptose) residues and the outer part made of various sugar residues. O-antigen is the most variable part used for serotyping of pathogenic Escherichia coli, where about 170 types are known. All three domains are involved in toxicity, pathogenicity, antimicrobial resistance and other activities.

## KDO2-lipid A biosynthesis, Raetz pathway, LpxL-LpxM type (module M00060, complete in this genome)
Step 1: UDP-N-acetyl-alpha-D-glucosamine => UDP-3-O-(3-hydroxytetradecanoyl)-N-acetylglucosamine. (3R)-3-Hydroxytetradecanoyl-[acyl-carrier protein] + UDP-N-acetyl-alpha-D-glucosamine <=> Acyl-carrier protein + UDP-3-O-(3-hydroxytetradecanoyl)-N-acetylglucosamine (R04567, EC 2.3.1.129). Catalysed by UDP-N-acetylglucosamine acyltransferase: UM146_23710.
Step 2: UDP-3-O-(3-hydroxytetradecanoyl)-N-acetylglucosamine => UDP-3-O-(3-hydroxytetradecanoyl)-D-glucosamine. UDP-3-O-(3-hydroxytetradecanoyl)-N-acetylglucosamine + H2O <=> UDP-3-O-(3-hydroxytetradecanoyl)-D-glucosamine + Acetate (R04587, EC 3.5.1.108). Catalysed by UDP-3-O-[3-hydroxymyristoyl] N-acetylglucosamine deacetylase: lpxC (UM146_23265).
Step 3: UDP-3-O-(3-hydroxytetradecanoyl)-D-glucosamine => UDP-2,3-bis(3-hydroxytetradecanoyl)glucosamine. UDP-3-O-(3-hydroxytetradecanoyl)-D-glucosamine + (3R)-3-Hydroxytetradecanoyl-[acyl-carrier protein] <=> UDP-2,3-bis(3-hydroxytetradecanoyl)glucosamine + Acyl-carrier protein (R04550, EC 2.3.1.191). Catalysed by UDP-3-O-[3-hydroxymyristoyl] glucosamine N-acyltransferase: lpxD (UM146_23700).
Step 4: UDP-2,3-bis(3-hydroxytetradecanoyl)glucosamine => Lipid X. UDP-2,3-bis(3-hydroxytetradecanoyl)glucosamine + H2O <=> UMP + Lipid X (R04549, EC 3.6.1.54). Catalysed by UDP-2,3-diacylglucosamine hydrolase: UM146_14735.
Step 5: UDP-2,3-bis(3-hydroxytetradecanoyl)glucosamine + Lipid X => Lipid A disaccharide. UDP-2,3-bis(3-hydroxytetradecanoyl)glucosamine + Lipid X <=> UDP + Lipid A disaccharide (R04606, EC 2.4.1.182). Catalysed by lipid-A-disaccharide synthase: lpxB (UM146_23715).
Step 6: Lipid A disaccharide => 2,3,2'3'-Tetrakis(3-hydroxytetradecanoyl)-D-glucosaminyl-1,6-beta-D-glucosamine 1,4'-bisphosphate. ATP + Lipid A disaccharide <=> ADP + 2,3,2'3'-Tetrakis(3-hydroxytetradecanoyl)-D-glucosaminyl-1,6-beta-D-glucosamine 1,4'-bisphosphate (R04657, EC 2.7.1.130). Catalysed by tetraacyldisaccharide 4'-kinase: lpxK (UM146_12975).
Step 7: 2,3,2'3'-Tetrakis(3-hydroxytetradecanoyl)-D-glucosaminyl-1,6-beta-D-glucosamine 1,4'-bisphosphate => 3-Deoxy-D-manno-octulosonyl-lipid IV(A). 2,3,2'3'-Tetrakis(3-hydroxytetradecanoyl)-D-glucosaminyl-1,6-beta-D-glucosamine 1,4'-bisphosphate + CMP-3-deoxy-D-manno-octulosonate <=> 3-Deoxy-D-manno-octulosonyl-lipid IV(A) + CMP (R04658, EC 2.4.99.12). Catalysed by 3-deoxy-D-manno-octulosonic-acid transferase: UM146_18320.
Step 8: 3-Deoxy-D-manno-octulosonyl-lipid IV(A) => KDO2-lipid IVA. 3-Deoxy-D-manno-octulosonyl-lipid IV(A) + CMP-3-deoxy-D-manno-octulosonate <=> KDO2-lipid IVA + CMP (R05074, EC 2.4.99.13). Catalysed by 3-deoxy-D-manno-octulosonic-acid transferase: UM146_18320.
Step 9: KDO2-lipid IVA => Lauroyl-KDO2-lipid IV(A). Dodecanoyl-[acyl-carrier protein] + KDO2-lipid IVA <=> Lauroyl-KDO2-lipid IV(A) + Acyl-carrier protein (R05146, EC 2.3.1.241). Catalysed by Kdo2-lipid IVA lauroyltransferase/acyltransferase: UM146_12060.
Step 10: Lauroyl-KDO2-lipid IV(A) => KDO2-lipid A. Tetradecanoyl-[acp] + Lauroyl-KDO2-lipid IV(A) <=> KDO2-lipid A + Acyl-carrier protein (R05075, EC 2.3.1.243). Catalysed by lauroyl-Kdo2-lipid IVA myristoyltransferase: UM146_07875.

## Further reactions
* 1-Dephospho-KDO2-lipid A => 1-PEtN-KDO2-lipid A. Phosphatidylethanolamine + 1-Dephospho-KDO2-lipid A <=> Diacylglycerol + 1-PEtN-KDO2-lipid A (R12202, EC 2.7.8.43). Catalysed by lipid A ethanolaminephosphotransferase: UM146_20805.
* Undecaprenyl phosphate alpha-L-Ara4N + 2,3,2'3'-Tetrakis(3-hydroxytetradecanoyl)-D-glucosaminyl-1,6-beta-D-glucosamine 1,4'-bisphosphate => Lipid IIA. Undecaprenyl phosphate alpha-L-Ara4N + 2,3,2'3'-Tetrakis(3-hydroxytetradecanoyl)-D-glucosaminyl-1,6-beta-D-glucosamine 1,4'-bisphosphate <=> Lipid IIA + di-trans,poly-cis-Undecaprenyl phosphate (R09773, EC 2.4.2.43). Catalysed by 4-amino-4-deoxy-L-arabinose transferase: arnT (UM146_05515).
* Lipid IIA => Lipid IIB. Palmitoylphosphatidylcholine + Lipid IIA <=> 2-Acyl-sn-glycero-3-phosphocholine + Lipid IIB (R12206, EC 2.3.1.251). Catalysed by lipid IVA palmitoyltransferase: pagP (UM146_14400).
* 2,3,2'3'-Tetrakis(3-hydroxytetradecanoyl)-D-glucosaminyl-1,6-beta-D-glucosamine 1,4'-bisphosphate => Lipid IVB. Palmitoylphosphatidylcholine + 2,3,2'3'-Tetrakis(3-hydroxytetradecanoyl)-D-glucosaminyl-1,6-beta-D-glucosamine 1,4'-bisphosphate <=> 2-Acyl-sn-glycero-3-phosphocholine + Lipid IVB (R12187, EC 2.3.1.251). Catalysed by lipid IVA palmitoyltransferase: pagP.
* Undecaprenyl phosphate alpha-L-Ara4N + Lipid IVB => Lipid IIB. Undecaprenyl phosphate alpha-L-Ara4N + Lipid IVB <=> Lipid IIB + di-trans,poly-cis-Undecaprenyl phosphate (R12207, EC 2.4.2.43). Catalysed by 4-amino-4-deoxy-L-arabinose transferase: arnT.
* Deacyl-lipid IVA => Deacyl-lipid IVB. Palmitoylphosphatidylcholine + Deacyl-lipid IVA <=> 2-Acyl-sn-glycero-3-phosphocholine + Deacyl-lipid IVB (R12200, EC 2.3.1.251). Catalysed by lipid IVA palmitoyltransferase: pagP.
* KDO2-lipid IVA => (9Z)-Hexadec-9-enoyl-KDO2-lipid IV(A). Hexadecenoyl-[acyl-carrier protein] + KDO2-lipid IVA <=> (9Z)-Hexadec-9-enoyl-KDO2-lipid IV(A) + Acyl-carrier protein (R10906, EC 2.3.1.242). Catalysed by KDO2-lipid IV(A) palmitoleoyltransferase: UM146_04710.
* (9Z)-Hexadec-9-enoyl-KDO2-lipid IV(A) => Palmitoleoyl-myristoyl-KDO2-lipid A. Tetradecanoyl-[acp] + (9Z)-Hexadec-9-enoyl-KDO2-lipid IV(A) <=> Palmitoleoyl-myristoyl-KDO2-lipid A + Acyl-carrier protein (R12197, EC 2.3.1.243). Catalysed by lauroyl-Kdo2-lipid IVA myristoyltransferase: UM146_07875.
* Undecaprenyl phosphate alpha-L-Ara4N + KDO2-lipid A => alpha-Kdo-(2->4)-alpha-Kdo-(2->6)-[4-P-L-Ara4N]-lipid A. KDO2-lipid A + Undecaprenyl phosphate alpha-L-Ara4N <=> alpha-Kdo-(2->4)-alpha-Kdo-(2->6)-[4-P-L-Ara4N]-lipid A + di-trans,poly-cis-Undecaprenyl phosphate (R09781, EC 2.4.2.43). Catalysed by 4-amino-4-deoxy-L-arabinose transferase: arnT.
* KDO2-lipid A => KDO2-lipid A 1-diphosphate. di-trans,poly-cis-Undecaprenyl diphosphate + KDO2-lipid A <=> di-trans,poly-cis-Undecaprenyl phosphate + KDO2-lipid A 1-diphosphate (R11186, EC 2.7.4.29). Catalysed by Kdo2-lipid A phosphotransferase: UM146_05920.
* KDO2-lipid A => PEtN-KDO2-lipid A. Phosphatidylethanolamine + KDO2-lipid A <=> 1,2-Diacyl-sn-glycerol + PEtN-KDO2-lipid A (R11204, EC 2.7.8.42). Catalysed by KDO II ethanolaminephosphotransferase: UM146_17900.
* KDO2-lipid A => KDO2-lipid A 1-(2-aminoethyl diphosphate). Phosphatidylethanolamine + KDO2-lipid A <=> Diacylglycerol + KDO2-lipid A 1-(2-aminoethyl diphosphate) (R11555, EC 2.7.8.43). Catalysed by lipid A ethanolaminephosphotransferase: UM146_20805.
* KDO2-lipid A 1-(2-aminoethyl diphosphate) => KDO2-lipid A 1,4'-bis(2-aminoethyl diphosphate). Phosphatidylethanolamine + KDO2-lipid A 1-(2-aminoethyl diphosphate) <=> Diacylglycerol + KDO2-lipid A 1,4'-bis(2-aminoethyl diphosphate) (R11557, EC 2.7.8.43). Catalysed by lipid A ethanolaminephosphotransferase: UM146_20805.
* KDO2-lipid A => C16-KDO2-lipid A. Palmitoylphosphatidylcholine + KDO2-lipid A <=> 2-Acyl-sn-glycero-3-phosphocholine + C16-KDO2-lipid A (R12211, EC 2.3.1.251). Catalysed by lipid IVA palmitoyltransferase: pagP.
* D-Arabinose 5-phosphate => 3-Deoxy-D-manno-octulosonate 8-phosphate. 3-Deoxy-D-manno-octulosonate 8-phosphate + Orthophosphate <=> Phosphoenolpyruvate + D-Arabinose 5-phosphate + H2O (R03254, EC 2.5.1.55). Catalysed by 2-dehydro-3-deoxyphosphooctonate aldolase (KDO 8-P synthase): UM146_10985.
* 3-Deoxy-D-manno-octulosonate 8-phosphate => 3-Deoxy-D-manno-octulosonate. 3-Deoxy-D-manno-octulosonate 8-phosphate + H2O <=> 3-Deoxy-D-manno-octulosonate + Orthophosphate (R03350, EC 3.1.3.45). Catalysed by 3-deoxy-D-manno-octulosonate 8-phosphate phosphatase (KDO 8-P phosphatase): UM146_00390.
* 3-Deoxy-D-manno-octulosonate => CMP-3-deoxy-D-manno-octulosonate. CTP + 3-Deoxy-D-manno-octulosonate <=> Diphosphate + CMP-3-deoxy-D-manno-octulosonate (R03351, EC 2.7.7.38). Catalysed by 3-deoxy-manno-octulosonate cytidylyltransferase (CMP-KDO synthetase): UM146_01655, UM146_12960.
* Sedoheptulose 7-phosphate <=> D-glycero-beta-D-manno-Heptose 7-phosphate (R05645, EC 5.3.1.28). Catalysed by D-sedoheptulose 7-phosphate isomerase: gmhA (UM146_16095).
* D-glycero-beta-D-manno-Heptose 7-phosphate => D-glycero-beta-D-manno-Heptose 1,7-bisphosphate. ATP + D-glycero-beta-D-manno-Heptose 7-phosphate <=> ADP + D-glycero-beta-D-manno-Heptose 1,7-bisphosphate (R05646, EC 2.7.1.167). Catalysed by D-beta-D-heptose 7-phosphate kinase / D-beta-D-heptose 1-phosphate adenosyltransferase: UM146_01040.
* D-glycero-beta-D-manno-Heptose 1,7-bisphosphate => D-glycero-beta-D-manno-Heptose 1-phosphate. D-glycero-beta-D-manno-Heptose 1,7-bisphosphate + H2O <=> D-glycero-beta-D-manno-Heptose 1-phosphate + Orthophosphate (R05647, EC 3.1.3.82). Catalysed by D-glycero-D-manno-heptose 1,7-bisphosphate phosphatase: UM146_23810.
* D-glycero-beta-D-manno-Heptose 1-phosphate => ADP-D-glycero-beta-D-manno-heptose. ATP + D-glycero-beta-D-manno-Heptose 1-phosphate <=> Diphosphate + ADP-D-glycero-beta-D-manno-heptose (R05644, EC 2.7.7.70). Catalysed by D-beta-D-heptose 7-phosphate kinase / D-beta-D-heptose 1-phosphate adenosyltransferase: UM146_01040.
* ADP-D-glycero-beta-D-manno-heptose <=> ADP-L-glycero-beta-D-manno-heptose (R05176, EC 5.1.3.20). Catalysed by ADP-L-glycero-D-manno-heptose 6-epimerase: rfaD (UM146_18255).
* Sedoheptulose 7-phosphate <=> D-glycero-alpha-D-manno-Heptose 7-phosphate (R09769, EC 5.3.1.28). Catalysed by D-sedoheptulose 7-phosphate isomerase: gmhA.
* D-glycero-alpha-D-manno-Heptose 1,7-bisphosphate => D-glycero-alpha-D-manno-Heptose 1-phosphate. D-glycero-alpha-D-manno-Heptose 1,7-bisphosphate + H2O <=> D-glycero-alpha-D-manno-Heptose 1-phosphate + Orthophosphate (R09771, EC 3.1.3.83). Catalysed by D-glycero-D-manno-heptose 1,7-bisphosphate phosphatase: UM146_23810.
* Octadecanoyl-[acyl-carrier protein] + H. pylori KDO2-lipid IVA <=> Stearoyl-KDO2-lipid IVA + Acyl-carrier protein (R12193, EC 2.3.1.-). Catalysed by Kdo2-lipid IVA lauroyltransferase/acyltransferase: UM146_12060.
* D-Arabinose 5-phosphate <=> D-Ribulose 5-phosphate (R01530, EC 5.3.1.13). Catalysed by arabinose-5-phosphate isomerase: UM146_01670, UM146_00395, UM146_02370.
* 3-Deoxy-D-manno-octulosonyl-lipid IV(A) + CMP-3-deoxy-D-manno-octulosonate <=> Di[3-deoxy-D-manno-octulosonyl]-lipid IV(A) + CMP (R06285, EC 2.4.99.13). Catalysed by 3-deoxy-D-manno-octulosonic-acid transferase: UM146_18320.

## Other genes on the map
* UM146_18265: ADP-heptose:LPS heptosyl transferase I [K02841; EC 2.4.99.23]
* UM146_18260: ADP-heptose:LPS heptosyltransferase II [K02843; EC 2.4.99.24]
* UM146_18305: kinase that phosphorylates core heptose of lipopolysaccharide [K02848; EC 2.7.1.235]
* UM146_20030: hypothetical protein [K19353; EC 2.7.8.-]
* UM146_18315: lipopolysaccharide core biosynthesis protein [K02849; EC 2.4.99.25]
* UM146_18240: putative glycosyl transferase [K19354; EC 2.4.1.-]
* UM146_18290: lipopolysaccharide core biosynthesis protein [K02850; EC 2.7.1.-]
* UM146_18310: glucosyltransferase I RfaG [K02844; EC 2.4.1.-]
* UM146_18300: UDP-glucose:(Glucosyl) LPS alpha1, 3-glucosyltransferase [K03275; EC 2.4.1.-]
* UM146_18295: lipopolysaccharide 1,2-glucosyltransferase [K03276; EC 2.4.1.-]
* UM146_18285: UDP-galactose:(galactosyl) LPS alpha1,2-galactosyltransferase [K12985; EC 2.4.1.-]
* UM146_18270: lipid A-core:surface polymer ligase WaaL [K02847; EC 2.4.99.26]

## Compounds on the reference map, across all species
UDP-N-acetyl-alpha-D-glucosamine; D-Ribulose 5-phosphate; Acyl-carrier protein; D-Arabinose 5-phosphate; 3-Deoxy-D-manno-octulosonate; Octadecanoyl-[acyl-carrier protein]; CMP-3-deoxy-D-manno-octulosonate; 3-Deoxy-D-manno-octulosonate 8-phosphate; UDP-2,3-bis(3-hydroxytetradecanoyl)glucosamine; UDP-3-O-(3-hydroxytetradecanoyl)-N-acetylglucosamine; Lipid X; 2,3,2'3'-Tetrakis(3-hydroxytetradecanoyl)-D-glucosaminyl-1,6-beta-D-glucosamine 1,4'-bisphosphate; Lipid A disaccharide; Dodecanoyl-[acyl-carrier protein]; Sedoheptulose 7-phosphate; Tetradecanoyl-[acp]; UDP-3-O-(3-hydroxytetradecanoyl)-D-glucosamine; 3-Deoxy-D-manno-octulosonyl-lipid IV(A); KDO2-lipid IVA; KDO2-lipid A; Lauroyl-KDO2-lipid IV(A); ADP-D-glycero-beta-D-manno-heptose; ADP-L-glycero-beta-D-manno-heptose; D-glycero-beta-D-manno-Heptose 7-phosphate; D-glycero-beta-D-manno-Heptose 1-phosphate; D-glycero-beta-D-manno-Heptose 1,7-bisphosphate; 4-O-Phospho-alpha-Kdo-(2->6)-lipid IVA; D-glycero-alpha-D-manno-Heptose 7-phosphate; D-glycero-alpha-D-manno-Heptose 1,7-bisphosphate; D-glycero-alpha-D-manno-Heptose 1-phosphate; GDP-D-glycero-alpha-D-manno-heptose; Lipid IIA; alpha-Kdo-(2->4)-alpha-Kdo-(2->6)-[4-P-L-Ara4N]-lipid A; (9Z)-Hexadec-9-enoyl-KDO2-lipid IV(A); KDO2-lipid A 1-diphosphate; PEtN-KDO2-lipid A; KDO2-lipid A 1-(2-aminoethyl diphosphate); KDO2-lipid A 1,4'-bis(2-aminoethyl diphosphate); Lipid IVB; Deacyl-lipid IVB; Deacyl-lipid IVA; H. pylori KDO2-lipid A; Palmitoleoyl-myristoyl-KDO2-lipid A; 3'-O-Deacylated KDO2-lipid A; C16-KDO2-lipid A; 1-Dephospho-KDO2-lipid A; 1-PEtN-KDO2-lipid A; 1-PEtN-KDO-lipid A; 4'-Dephosphorylated 1-PEtN-KDO-lipid A; H. pylori KDO-lipid A; Stearoyl-KDO2-lipid IVA; Lipid IIB; (S)-2-Hydroxymyristate-modified lipid A; H. pylori KDO2-lipid IVA

## Modules complete in this genome
* KDO2-lipid A biosynthesis, Raetz pathway, LpxL-LpxM type (M00060)

## Related pathways
* Pentose phosphate pathway; Amino sugar and nucleotide sugar metabolism
